One subsystem of Path2Models BMID000000141165, a genome-scale metabolic model of Plasmodium falciparum (isolate Dd2): 11 reactions and 7 genes.
The model assigns no subsystems; reactions are grouped by the KEGG pathway of their KEGG reaction, so a group may be only a fragment of its pathway. Arrows are two-way because the pipeline did not curate directions.

1. Acetyl-CoA:acetyl-CoA C-acetyltransferase, EC 2.3.1.16, 2.3.1.9
   CoA + acetoacetyl-CoA(4-) ⇌ 2 acetyl-CoA(4-)  (intracellular)
   Genes: PFDG_01010

2. 1-Deoxy-D-xylulose-5-phosphate pyruvate-lyase (carboxylating), EC 2.2.1.7
   H(+) + pyruvate + D-glyceraldehyde 3-phosphate ⇌ CO(2) + 1-deoxy-D-xylulose 5-phosphate(2-)  (intracellular)
   Genes: PFDG_00954

3. 1-Deoxy-D-xylulose-5-phosphate isomeroreductase, EC 1.1.1.267
   H(+) + NADPH + 1-deoxy-D-xylulose 5-phosphate(2-) ⇌ 2-C-methyl-D-erythritol 4-phosphate(2-) + NADP(+)  (intracellular)
   Genes: PFDG_00980

4. dimethyallyl diphosphate:NADP+ oxidoreductase, EC 1.17.1.2
   Dimethylallyl diphosphate + H2O + NADP(+) ⇌ H(+) + NADPH + 1-hydroxy-2-methyl-2-(E)-butenyl 4-diphosphate  (intracellular)
   Genes: PFDG_01560

5. R08210, EC 1.17.1.2
   Dimethylallyl diphosphate + H2O + NAD(+) ⇌ H(+) + NADH(2-) + 1-hydroxy-2-methyl-2-(E)-butenyl 4-diphosphate  (intracellular)
   Genes: PFDG_01560

6. isopentenyl-diphosphate:NAD(P)+ oxidoreductase, EC 1.17.1.2
   H2O + NADP(+) + Isopentenyl diphosphate ⇌ H(+) + NADPH + 1-hydroxy-2-methyl-2-(E)-butenyl 4-diphosphate  (intracellular)
   Genes: PFDG_01560

7. isopentenyl-diphosphate:NAD+ oxidoreductase, EC 1.17.1.2
   H2O + NAD(+) + Isopentenyl diphosphate ⇌ H(+) + NADH(2-) + 1-hydroxy-2-methyl-2-(E)-butenyl 4-diphosphate  (intracellular)
   Genes: PFDG_01560

8. ATP:4-(Cytidine 5'-diphospho)-2-C-methyl-D-erythritol 2-phosphotransferase, EC 2.7.1.148
   H(+) + 4-CDP-2-C-methyl-D-erythritol 2-phosphate + ADP ⇌ 4-CDP-2-C-methyl-D-erythritol(2-) + ATP  (intracellular)
   Genes: PFDG_01632

9. GPPSYN-RXN, EC 2.5.1.1, 2.5.1.10, 2.5.1.29
   Dimethylallyl diphosphate + Isopentenyl diphosphate ⇌ Geranyl diphosphate + diphosphate(3-)  (intracellular)
   Genes: PFDG_04014

10. Geranyl-diphosphate:isopentenyl-diphosphate geranyltrans-transferase, EC 2.5.1.1, 2.5.1.10, 2.5.1.29
   Geranyl diphosphate + Isopentenyl diphosphate ⇌ diphosphate(3-) + Farnesyl diphosphate  (intracellular)
   Genes: PFDG_04014

11. farnesyl-diphosphate:protein-cysteine farnesyltransferase, EC 2.5.1.58
   Farnesyl diphosphate + Protein-cysteine ⇌ diphosphate(3-) + S-Farnesyl protein  (intracellular)
   Genes: PFDG_01874

Genes: PFDG_01010, PFDG_00954, PFDG_00980, PFDG_01632, PFDG_01560, PFDG_04014, PFDG_01874

Subsystem: Terpenoid backbone biosynthesis